AAA028G02 (celawson87/reverseEcology): genome-scale metabolic model of an organism or community that the file does not name
File AAA028G02.xml in the GitHub repository celawson87/reverseEcology.

The model has 624 reactions, 741 metabolites and 360 genes. Metabolites by compartment: cytosol 693, extracellular 48.
The model file names no subsystems; reactions are grouped by the subsystem or pathway that their identifiers have in BiGG, VMH, KEGG or MetaCyc, so a group may be only a fragment of its pathway.

Subsystems (reactions, genes):
- Reactions with no subsystem: 191, 66
- Transport: 57, 71
- Purine metabolism: 43, 27
- Pyrimidine metabolism: 31, 25
- Fatty acid biosynthesis: 25, 11
- Phenylalanine, tyrosine and tryptophan biosynthesis: 16, 15
- Glycine, serine and threonine metabolism: 14, 16
- Arginine and proline metabolism: 12, 12
- Nicotinate and nicotinamide metabolism: 12, 10
- Fatty acid elongation: 12, 3
- Cysteine and methionine metabolism: 11, 8
- Folate biosynthesis: 11, 7
- Histidine metabolism: 11, 13
- Alanine, aspartate and glutamate metabolism: 10, 11
- Citrate cycle (TCA cycle): 10, 8
- Glycolysis / Gluconeogenesis: 10, 12
- Valine, leucine and isoleucine degradation: 10, 7
- Pantothenate and CoA biosynthesis: 10, 8
- Terpenoid backbone biosynthesis: 9, 5
- Riboflavin metabolism: 8, 5
- Valine, leucine and isoleucine biosynthesis: 8, 6
- Amino sugar and nucleotide sugar metabolism: 7, 8
- Ubiquinone and other terpenoid-quinone biosynthesis: 6, 6
- Pentose phosphate pathway: 6, 5
- Pyruvate metabolism: 5, 5
- Vitamin B6 metabolism: 5, 6
- Fructose and mannose metabolism: 4, 5
- Glycerophospholipid metabolism: 4, 2
- Peptidoglycan biosynthesis: 4, 4
- Porphyrin and chlorophyll metabolism: 4, 4
- Phenylalanine metabolism: 3, 3
- Lysine biosynthesis: 3, 3
- Propanoate metabolism: 3, 1
- Starch and sucrose metabolism: 3, 6
- One carbon pool by folate: 3, 2
- Tryptophan metabolism: 3, 3
- Glyoxylate and dicarboxylate metabolism: 3, 3
- Lysine degradation: 2, 2
- Streptomycin biosynthesis: 2, 2
- Thiamine metabolism: 2, 2
- D-Glutamine and D-glutamate metabolism: 2, 2
- D-Alanine metabolism: 2, 2
- beta-Alanine metabolism: 2, 2
- Synthesis and degradation of ketone bodies: 2, 2
- Glycerolipid metabolism: 2, 3
- long-chain fatty acid activation: 2, 2
- Fatty Acid Degradation: 2, 3
- aerobic respiration I (cytochrome c): 2, 3
- Methane metabolism: 1, 1
- superpathway of chorismate metabolism: 1, 1
- Butanoate metabolism: 1, 3
- ophiobolin F biosynthesis: 1, 1
- Glutathione metabolism: 1, 3
- Tyrosine metabolism: 1, 1
- Ascorbate and aldarate metabolism: 1, 1
- Carbon fixation in photosynthetic organisms: 1, 1
- Nitrogen metabolism: 1, 1
- superpathway of histidine, purine, and pyrimidine biosynthesis: 1, 2
- Galactose metabolism: 1, 3
- enterobacterial common antigen biosynthesis: 1, 1
- Carbon fixation pathways in prokaryotes: 1, 2
- (aminomethyl)phosphonate degradation: 1, 1
- acetoin degradation: 1, 1